Psychrobacter_sp__S10_bc08__testmultiplegenomes_RAST_fbamodel_SEED_model (TheMEMOLab/SalmonMicrobialGenomeAtlas_SMGA): genome-scale metabolic model of Psychrobacter sp.
File Psychrobacter_sp._S10_bc08__testmultiplegenomes.RAST.fbamodel.sbml in the GitHub repository TheMEMOLab/SalmonMicrobialGenomeAtlas_SMGA.

The model has 1160 reactions, 1202 metabolites and 808 genes. Metabolites by compartment: cytosol_0 1020, extracellular_0 182.
The model file names no subsystems; reactions are grouped by the subsystem or pathway that their identifiers have in BiGG, VMH, KEGG or MetaCyc, so a group may be only a fragment of its pathway.

Subsystems (reactions, genes):
- Reactions with no subsystem: 293, 224
- Transport: 107, 129
- Exchange and demand reactions: 93, 0
- Purine metabolism: 62, 51
- Pyrimidine metabolism: 39, 29
- Fatty acid biosynthesis: 33, 15
- Arginine and proline metabolism: 25, 31
- Glycine, serine and threonine metabolism: 24, 29
- Porphyrin and chlorophyll metabolism: 21, 15
- Phenylalanine, tyrosine and tryptophan biosynthesis: 19, 18
- Alanine, aspartate and glutamate metabolism: 18, 30
- Lipopolysaccharide biosynthesis: 18, 13
- Glycolysis / Gluconeogenesis: 16, 26
- Nicotinate and nicotinamide metabolism: 15, 19
- Cysteine and methionine metabolism: 15, 16
- Ubiquinone and other terpenoid-quinone biosynthesis: 15, 12
- Fatty acid elongation: 14, 14
- Histidine metabolism: 14, 22
- Folate biosynthesis: 13, 10
- Fatty Acid Degradation: 12, 20
- Pantothenate and CoA biosynthesis: 12, 9
- Lysine biosynthesis: 12, 9
- Citrate cycle (TCA cycle): 11, 11
- Pyruvate metabolism: 11, 16
- Valine, leucine and isoleucine degradation: 11, 17
- Valine, leucine and isoleucine biosynthesis: 11, 11
- Terpenoid backbone biosynthesis: 10, 6
- Riboflavin metabolism: 9, 7
- Propanoate metabolism: 9, 12
- Amino sugar and nucleotide sugar metabolism: 9, 8
- Glyoxylate and dicarboxylate metabolism: 8, 10
- Vitamin B6 metabolism: 8, 7
- Thiamine metabolism: 8, 5
- One carbon pool by folate: 8, 7
- biotin biosynthesis I: 8, 6
- Phenylalanine metabolism: 7, 17
- Pentose phosphate pathway: 7, 6
- Peptidoglycan biosynthesis: 7, 5
- Methane metabolism: 5, 6
- Glycerophospholipid metabolism: 5, 4
- Glutathione metabolism: 5, 7
- Biotin metabolism: 5, 4
- Streptomycin biosynthesis: 5, 1
- molybdenum cofactor biosynthesis: 5, 6
- Pentose and glucuronate interconversions: 4, 6
- beta-Alanine metabolism: 4, 10
- superpathway of chorismate metabolism: 4, 3
- Butanoate metabolism: 3, 8
- Glycerolipid metabolism: 3, 11
- Benzoate degradation: 3, 4
- Lysine degradation: 3, 2
- D-Glutamine and D-glutamate metabolism: 3, 3
- Synthesis and degradation of ketone bodies: 3, 4
- Taurine and hypotaurine metabolism: 2, 2
- Carbon fixation in photosynthetic organisms: 2, 3
- Carbon fixation pathways in prokaryotes: 2, 5
- Nitrogen metabolism: 2, 1
- Fructose and mannose metabolism: 2, 3
- aerobic respiration I (cytochrome c): 2, 7
- Sulfur metabolism: 2, 3
- Inositol phosphate metabolism: 2, 1
- Tyrosine metabolism: 2, 4
- Lipoic acid metabolism: 2, 2
- adenosylcobalamin biosynthesis II (aerobic): 2, 2
- D-Alanine metabolism: 2, 2
- Tryptophan metabolism: 2, 1
- long-chain fatty acid activation: 2, 5
- Lipid A-core biosynthesis (E. coli K-12): 2, 0
- (aminomethyl)phosphonate degradation: 1, 1
- superoxide radicals degradation: 1, 2
- ATP biosynthesis: 1, 9
- superpathway of methylglyoxal degradation: 1, 2
- methanogenesis from H2 and CO2: 1, 1
- sedoheptulose bisphosphate bypass: 1, 0
- Biosynthesis of siderophore group nonribosomal peptides: 1, 2
- superpathway of (Kdo)2-lipid A biosynthesis: 1, 1
- sporopollenin precursors biosynthesis: 1, 1
- Cyanoamino acid metabolism: 1, 1
- L-lysine biosynthesis I: 1, 1
- superpathway of phospholipid biosynthesis I (bacteria): 1, 1
- Aminobenzoate degradation: 1, 1
- Ascorbate and aldarate metabolism: 1, 1
- Galactose metabolism: 1, 1
- rubber biosynthesis: 1, 1
- formaldehyde oxidation II (glutathione-dependent): 1, 1
- Geraniol degradation: 1, 1
- Biosynthesis of unsaturated fatty acids: 1, 1
- phenylmercury acetate degradation: 1, 2
- Selenocompound metabolism: 1, 1
- L-valine degradation I: 1, 1
- Styrene degradation: 1, 1
- superpathway of histidine, purine, and pyrimidine biosynthesis: 1, 1
- 9-decynoate biosynthesis: 1, 1
- pyruvate fermentation to ethanol II: 1, 1
- beta-alanine biosynthesis II: 1, 1
- aminopropanol phosphate biosynthesis II: 1, 1
- thiamine diphosphate biosynthesis I (E. coli): 1, 1
- thiazole biosynthesis II (aerobic bacteria): 1, 1
- L-lysine degradation VII: 1, 0
- cytidylyl molybdenum cofactor biosynthesis: 1, 1
- biotin biosynthesis II: 1, 1
- pyruvate fermentation to acetate and lactate I: 1, 3
- arsenic detoxification (yeast): 1, 2
- methylerythritol phosphate pathway I: 1, 1
- lipoate biosynthesis and incorporation III (Bacillus): 1, 1
- iron reduction and absorption: 1, 0

Biomass reaction GramNegativeBiomass auto biomass: 0.154519 L-Phenylalanine + 0.00280616 Menaquinone 8 + 0.00280616 fe3 + 0.00280616 NADP + 0.219088 L-Glutamine + 0.0311453 Stearoylcardiolipin (B. subtilis) + 0.127801 L-Methionine + 0.0792636 L-Histidine + 0.179456 L-Serine + 0.352233 L-Valine + 0.00280616 Ca2+ + 0.00280616 CoA + 0.0250106 core oligosaccharide lipid A + 0.0472019 L-Tryptophan + 0.00280616 TPP + 0.211073 L-Threonine + 0.0841036 CTP + 0.00280616 Cl- + 0.0180725 dATP + 0.0908319 UTP + 0.00280616 Pyridoxal phosphate + 0.0311453 phosphatidylethanolamine dioctadecanoyl + 0.00280616 Spermidine + 0.0761465 L-Cysteine + 0.200831 L-Aspartate + 0.00280616 Heme + 0.00280616 S-Adenosyl-L-methionine + 0.0250106 Bactoprenyl diphosphate + 0.00280616 K+ + 0.00280616 Zn2+ + 0.00280616 2-Demethylmenaquinone 8 + 0.0250106 Peptidoglycan polymer (n subunits) + 40.1102 ATP + 0.00280616 Mn2+ + 0.200831 L-Asparagine + 0.246697 L-Arginine + 0.00280616 Sulfate + 0.00280616 Mg + 0.00280616 Calomide + 0.00280616 Putrescine + 0.0180725 TTP + 0.013971 dGTP + 0.50987 Glycine + 0.00280616 NAD + 0.00280616 Riboflavin + 0.219088 L-Glutamate + 0.120677 L-Tyrosine + DNA replication + 35.5403 H2O + 0.00280616 ACP + Protein biosynthesis + 0.013971 dCTP + 0.00280616 Ubiquinone-8 + 0.285438 L-Lysine + 0.00280616 Tetrahydrofolate + 0.427934 L-Alanine + 0.00280616 Co2+ + 0.0311453 Phosphatidylglycerol dioctadecanoyl + 0.00280616 10-Formyltetrahydrofolate + 0.00280616 UDP-N-acetylglucosamine + 0.135407 GTP + 0.184355 L-Proline + 0.00280616 FMN + 0.00280616 Fe2+ + 0.00280616 Siroheme + 0.375389 L-Leucine + 0.241799 L-Isoleucine + 0.00280616 GSH + 0.00280616 FAD + 0.00280616 Cu2+ + 0.00280616 5-Methyltetrahydrofolate + RNA transcription + 0.00280616 BIOT => 0.484605 PPi + 0.00280616 Cobinamide + 40 H+ + 0.00280616 apo-ACP + 0.00280616 Dimethylbenzimidazole + Biomass + 0.0250106 Peptidoglycan polymer (n-1 subunits) + 39.9972 Phosphate + 40 ADP